tRNA metabolism in Saccharomyces cerevisiae S288C
Subsystem of The Consensus Genome-Scale Metabolic Model of Yeast (hongzhonglu/digital_cell_course), a genome-scale metabolic model of Saccharomyces cerevisiae S288C. It holds 24 reactions and 25 genes.

reaction | equation | compartment | EC | gene rule | PMID
r_0209: arginyl-tRNA synthetase | ATP + L-arginine + tRNA(Arg) → AMP + Arg-tRNA(Arg) + diphosphate | cytoplasm | 6.1.1.19 | YDR341C | -
r_0212: Asparaginyl-tRNA synthetase | ATP + L-asparagine + tRNA(Asn) → AMP + Asn-tRNA(Asn) + diphosphate | cytoplasm | 6.1.1.22 | DED81 [YHR019C] | 9605503
r_0220: Aspartyl-tRNA synthetase | ATP + L-aspartate + tRNA(Asp) → AMP + Asp-tRNA(Asp) + diphosphate | cytoplasm | 6.1.1.12 | DPS1 [YLL018C] | 3902099
r_0313: cysteinyl-tRNA synthetase | ATP + L-cysteine + tRNA(Cys) → AMP + Cys-tRNA(Cys) + diphosphate | cytoplasm | 6.1.1.16 | CRS1 [YNL247W] | 9523015
r_0478: glutaminyl-tRNA synthetase | ATP + L-glutamine + tRNA(Gln) → AMP + diphosphate + Gln-tRNA(Gln) | cytoplasm | 6.1.1.18 | GLN4 [YOR168W] | 2991203
r_0479: glutamyl-tRNA synthetase | ATP + L-glutamate + tRNA(Glu) → AMP + diphosphate + Glu-tRNA(Glu) | cytoplasm | 6.1.1.17 | GUS1 [YGL245W] | -
r_0539: histidyl-tRNA synthetase | ATP + L-histidine + tRNA(His) → AMP + diphosphate + His-tRNA(His) | cytoplasm | 6.1.1.21 | HTS1 [YPR033C] | 1459448
r_0665: isoleucyl-tRNA synthetase | ATP + L-isoleucine + tRNA(Ile) → AMP + diphosphate + Ile-tRNA(Ile) | cytoplasm | 6.1.1.5 | ILS1 [YBL076C] | 7619074
r_0701: leucyl-tRNA synthetase | ATP + L-leucine + tRNA(Leu) → AMP + diphosphate + Leu-tRNA(Leu) | cytoplasm | 6.1.1.4 | CDC60 [YPL160W] | 9742237
r_0711: lysyl-tRNA synthetase | ATP + L-lysine + tRNA(Lys) → AMP + diphosphate + Lys-tRNA(Lys) | cytoplasm | 6.1.1.6 | KRS1 [YDR037W] | 2903861
r_0729: methionyl-tRNA synthetase | ATP + L-methionine + tRNA(Met) → AMP + diphosphate + Met-tRNA(Met) | cytoplasm | 6.1.1.10 | MES1 [YGR264C] | 6304034
r_0852: phenylalanyl-tRNA synthetase | ATP + L-phenylalanine + tRNA(Phe) → AMP + diphosphate + Phe-tRNA(Phe) | cytoplasm | 6.1.1.20 | FRS2 [YFL022C] and FRS1 [YLR060W] | 3049607
r_0853: phenylalanyl-tRNA synthetase | ATP + L-phenylalanine + tRNA(Phe) → AMP + diphosphate + Phe-tRNA(Phe) | mitochondrion | 6.1.1.20 | MSF1 [YPR047W] | 3029120
r_0941: prolyl-tRNA synthetase | ATP + L-proline + tRNA(Pro) → AMP + diphosphate + Pro-tRNA(Pro) | cytoplasm | 6.1.1.15 | YHR020W | -
r_0995: seryl-tRNA synthetase | ATP + L-serine + tRNA(Ser) → AMP + diphosphate + Ser-tRNA(Ser) | cytoplasm | 6.1.1.11 | SES1 [YDR023W] or DIA4 [YHR011W] | 3031581
r_1042: threonyl-tRNA synthetase | ATP + L-threonine + tRNA(Thr) → AMP + diphosphate + Thr-tRNA(Thr) | cytoplasm | 6.1.1.3 | THS1 [YIL078W] | 2995918
r_1057: tryptophanyl-tRNA synthetase | ATP + L-tryptophan + tRNA(Trp) → AMP + diphosphate + Trp-tRNA(Trp) | cytoplasm | 6.1.1.2 | WRS1 [YOL097C] | 9046085
r_1089: valyl-tRNA synthetase | ATP + L-valine + tRNA(Val) → AMP + diphosphate + Val-tRNA(Val) | cytoplasm | 6.1.1.9 | VAS1 [YGR094W] | 3294828
r_1090: valyl-tRNA synthetase | ATP + L-valine + tRNA(Val) → AMP + diphosphate + Val-tRNA(Val) | mitochondrion | 6.1.1.9 | VAS1 [YGR094W] | 3294828
r_4218: D-aminoacyl-tRNA deacylase (DTD) (EC 3.1.1.96) (D-tyrosyl-tRNA(Tyr) deacylase) (Gly-tRNA(Ala) deacylase) (EC 3.1.1.-) | H2O + Glycyl-tRNA(Ala) ⇌ H+ + L-glycine + tRNA(Ala) | cytoplasm | 3.1.1.96, 3.1.1.- | DTD1 [YDL219W] | -
r_0512: glycyl-tRNA synthetase | ATP + L-glycine + tRNA(Gly) → AMP + diphosphate + Gly-tRNA(Gly) | cytoplasm | 6.1.1.14 | GRS1 [YBR121C] or GRS2 [YPR081C] | 10874035
r_0157: alanyl-tRNA synthetase | ATP + L-alanine + tRNA(Ala) → Ala-tRNA(Ala) + AMP + diphosphate | cytoplasm | 6.1.1.7 | ALA1 [YOR335C] | 7761427
r_4219: D-aminoacyl-tRNA deacylase (DTD) (EC 3.1.1.96) (D-tyrosyl-tRNA(Tyr) deacylase) (Gly-tRNA(Ala) deacylase) (EC 3.1.1.-) | H2O + D-tyrosyl-tRNA(Tyr) ⇌ H+ + tRNA(Tyr) + D-tyrosine | cytoplasm | 3.1.1.96, 3.1.1.- | DTD1 [YDL219W] | -
r_1066: tyrosyl-tRNA synthetase | ATP + L-tyrosine + tRNA(Tyr) → AMP + diphosphate + Tyr-tRNA(Tyr) | cytoplasm | 6.1.1.1 | TYS1 [YGR185C] | 8509419

Genes: ALA1, YDR341C, DED81, DPS1, CRS1, GLN4, GUS1, GRS1, GRS2, HTS1, ILS1, CDC60, KRS1, MES1, FRS2, FRS1, MSF1, YHR020W, SES1, DIA4, THS1, WRS1, TYS1, VAS1, DTD1